Fatty acid elongation in an organism or community that the file does not name
Subsystem of mbry_add_from_modelseed.xml_model (xinlia/BuildGEM), a genome-scale metabolic model of an organism or community that the file does not name. It holds 14 reactions.
The model file names no subsystems; reactions are grouped by the subsystem or pathway that their identifiers have in BiGG, VMH, KEGG or MetaCyc, so a group may be only a fragment of its pathway.

1. butanoyl-CoA:acetyl-CoA C-butanoyltransferase (rxn00874_c0), EC 2.3.1.9, 2.3.1.16
   Butyryl-CoA + Acetyl-CoA <-> 3-Oxohexanoyl-CoA + CoA  (cytosol)

2. (S)-Hydroxyhexanoyl-CoA:NAD+ oxidoreductase (rxn03249_c0), EC 1.1.1.211, 1.1.1.35
   (S)-Hydroxyhexanoyl-CoA + NAD <-> NADH + H+ + 3-Oxohexanoyl-CoA  (cytosol)

3. (S)-Hydroxyhexanoyl-CoA hydro-lyase (rxn03250_c0), EC 4.2.1.-, 4.2.1.74, 4.2.1.17
   (S)-Hydroxyhexanoyl-CoA <-> (2E)-Hexenoyl-CoA + H2O  (cytosol)

4. (S)-Hydroxyoctanoyl-CoA:NAD+ oxidoreductase (rxn03246_c0), EC 1.1.1.211, 1.1.1.35
   (S)-Hydroxyoctanoyl-CoA + NAD <-> 3-Oxooctanoyl-CoA + NADH + H+  (cytosol)

5. (S)-Hydroxyoctanoyl-CoA hydro-lyase (rxn03247_c0), EC 4.2.1.74, 4.2.1.17
   (S)-Hydroxyoctanoyl-CoA <-> (2E)-Octenoyl-CoA + H2O  (cytosol)

6. (S)-Hydroxydecanoyl-CoA:NAD+ oxidoreductase (rxn03244_c0), EC 1.1.1.211, 1.1.1.35
   (S)-Hydroxydecanoyl-CoA + NAD <-> 3-Oxodecanoyl-CoA + NADH + H+  (cytosol)

7. (S)-Hydroxydecanoyl-CoA hydro-lyase (rxn03245_c0), EC 4.2.1.74, 4.2.1.17
   (S)-Hydroxydecanoyl-CoA <-> (2E)-Decenoyl-CoA + H2O  (cytosol)

8. (S)-3-Hydroxydodecanoyl-CoA:NAD+ oxidoreductase (rxn03242_c0), EC 1.1.1.211, 1.1.1.35
   (S)-3-Hydroxydodecanoyl-CoA + NAD <-> 3-Oxododecanoyl-CoA + NADH + H+  (cytosol)

9. (S)-3-Hydroxydodecanoyl-CoA hydro-lyase (rxn02911_c0), EC 4.2.1.74, 4.2.1.17
   (S)-3-Hydroxydodecanoyl-CoA <-> (2E)-Dodecenoyl-CoA + H2O  (cytosol)

10. (S)-3-Hydroxytetradecanoyl-CoA hydro-lyase (rxn03241_c0), EC 4.2.1.74, 4.2.1.17
   (S)-3-Hydroxytetradecanoyl-CoA <-> (2E)-Tetradecenoyl-CoA + H2O  (cytosol)

11. (S)-3-Hydroxytetradecanoyl-CoA:NAD+ oxidoreductase (rxn06777_c0), EC 1.1.1.211, 1.1.1.35
   NAD + (S)-3-Hydroxytetradecanoyl-CoA <-> 3-Oxotetradecanoyl-CoA + NADH + H+  (cytosol)

12. (S)-3-Hydroxyhexadecanoyl-CoA:NAD+ oxidoreductase (rxn03239_c0), EC 1.1.1.211, 1.1.1.35
   (S)-3-Hydroxyhexadecanoyl-CoA + NAD <-> 3-Oxopalmitoyl-CoA + NADH + H+  (cytosol)

13. (S)-3-Hydroxyhexadecanoyl-CoA hydro-lyase (rxn03240_c0), EC 4.2.1.74, 4.2.1.17
   (S)-3-Hydroxyhexadecanoyl-CoA <-> (2E)-Hexadecenoyl-CoA + H2O  (cytosol)

14. Palmitoyl-CoA hydrolase (rxn00943_c0), EC 3.1.2.22, 3.1.2.2
   H2O + Palmitoyl-CoA -> CoA + H+ + Palmitate  (cytosol)